Starch and sucrose metabolism in Lactobacillus johnsonii
Subsystem of Lactobacillus johnsonii strain LJ0 (Tjmoutinho/Lactobacillus), a genome-scale metabolic model of Lactobacillus johnsonii. It holds 9 reactions and 7 genes.
The model file names no subsystems; reactions are grouped by the subsystem or pathway that their identifiers have in BiGG, VMH, KEGG or MetaCyc, so a group may be only a fragment of its pathway.

- Phosphate + TRHL <=> D-Glucose + beta-D-Glucose 1-phosphate in the cytosol. alpha,alpha-Trehalose:orthophosphate beta-D-glucosyltransferase (EC 2.4.1.64), encoded by 33959_._304_._peg_._270.
- Phosphate + Maltose <=> D-Glucose + beta-D-Glucose 1-phosphate in the cytosol. Maltose:phosphate 1-beta-D-glucosyltransferase (EC 2.4.1.8), encoded by 33959_._304_._peg_._270.
- H2O + Trehalose 6-phosphate <=> D-Glucose + D-glucose-6-phosphate in the cytosol. alpha,alpha-Trehalose-6-phosphate phosphoglucohydrolase (EC 3.2.1.122, 3.2.1.93), encoded by 33959_._304_._peg_._1566.
- H2O + Amylotriose <=> D-Glucose + Maltose in the cytosol. Maltodextrin glucosidase (maltotriose) (EC 2.4.1.8, 3.2.1.20), encoded by 33959_._304_._peg_._268.
- H2O + Maltose => 2 D-Glucose in the cytosol. maltose glucohydrolase (EC 3.2.1.20), encoded by 33959_._304_._peg_._268 or 33959_._304_._peg_._1595.
- beta-D-Glucose 1-phosphate <=> beta-D-Glucose 6-phosphate in the cytosol. beta-D-Glucose 1-phosphate 1,6-phosphomutase (EC 5.4.2.6), encoded by 33959_._304_._peg_._271 or 33959_._304_._peg_._271.
- H2O + CELB => 2 beta-D-Glucose in the cytosol. cellobiose glucohydrolase (EC 3.2.1.21), encoded by 33959_._304_._peg_._1212.
- H+ + Glucose-1-phosphate + 1,3-Bisphospho-D-glycerate <=> 3-Phosphoglycerate + alpha-D-glucose-1,6-biphosphate in the cytosol. 3-phospho-D-glyceroyl-phosphate:alpha-D-glucose-1-phosphate 6-phosphotransferase (EC 2.7.1.106), encoded by 33959_._304_._peg_._550.
- H2O + CELB => 2 D-Glucose in the cytosol. cellobiose glucohydrolase (EC 3.2.1.21, 3.2.1.74), encoded by 33959_._304_._peg_._1212.